One subsystem of Path2Models BMID000000142715, a genome-scale metabolic model of Desulfitobacterium dehalogenans (strain ATCC 51507 / DSM 9161 / JW/IU-DC1): 43 reactions and 14 genes.
The model assigns no subsystems; reactions are grouped by the KEGG pathway of their KEGG reaction, so a group may be only a fragment of its pathway. Arrows are two-way because the pipeline did not curate directions.

reaction | equation | compartment | EC | gene rule | PMID
Hexadecanoyl-[acyl-carrier protein]:malonyl-CoA C-acyltransferase(decarboxylating, oxoacyl- and enoyl-reducing) | H(+) + NADH(2-) + trans-Hexadec-2-enoyl-[acp] <=> NAD(+) + palmitoyl-[acyl-carrier protein] | intracellular | 1.3.1.9, 2.3.1.86 | Desde_3280 | -
R07762 | CO(2) + 3-Oxostearoyl-[acp] + holo-[acyl-carrier protein] <=> carboxyacetyl-[acyl-carrier protein] + palmitoyl-[acyl-carrier protein] | intracellular | 2.3.1.179, 2.3.1.199, 2.3.1.41 | Desde_3275 | -
Hexadecanoyl-[acyl-carrier protein:malonyl-CoA C-acyltransferase(decarboxylating, oxoacyl- and enoyl-reducing and thioester-hydrolysing) | H(+) + trans-Hexadec-2-enoyl-[acp] + NADPH <=> NADP(+) + palmitoyl-[acyl-carrier protein] | intracellular | 1.3.1.10, 2.3.1.85 | Desde_3280 | -
R07763 | H(+) + 3-Oxostearoyl-[acp] + NADPH <=> 3-Hydroxyoctadecanoyl-[acp] + NADP(+) | intracellular | 1.1.1.100 | Desde_0527 or Desde_2787 or Desde_3278 | -
R07764 | H2O + (2E)-Octadecenoyl-[acp] <=> 3-Hydroxyoctadecanoyl-[acp] | intracellular | 4.2.1.134 | Desde_4070 | -
(3R)-3-Hydroxypalmitoyl-[acyl-carrier-protein]:NADP+ oxidoreductase | H(+) + 3-oxopalmitoyl-[acyl-carrier protein] + NADPH <=> (3R)-3-Hydroxypalmitoyl-[acyl-carrier protein] + NADP(+) | intracellular | 1.1.1.100, 2.3.1.85, 2.3.1.86 | Desde_0527 or Desde_2787 or Desde_3278 | -
(3R)-3-Hydroxypalmitoyl-[acyl-carrier-protein] hydro-lyase | H2O + trans-Hexadec-2-enoyl-[acp] <=> (3R)-3-Hydroxypalmitoyl-[acyl-carrier protein] | intracellular | 2.3.1.85, 2.3.1.86, 4.2.1.59, 4.2.1.61 | Desde_4070 | -
(3R)-3-Hydroxytetradecanoyl-[acyl-carrier-protein]:NADP+ oxidoreductase | H(+) + 3-Oxotetradecanoyl-[acp] + NADPH <=> (3R)-3-Hydroxytetradecanoyl-[acyl-carrier protein] + NADP(+) | intracellular | 1.1.1.100, 2.3.1.85, 2.3.1.86 | Desde_0527 or Desde_2787 or Desde_3278 | -
(3R)-3-Hydroxypalmitoyl-[acyl-carrier-protein] hydro-lyase | H2O + trans-Tetradec-2-enoyl-[acp] <=> (3R)-3-Hydroxytetradecanoyl-[acyl-carrier protein] | intracellular | 2.3.1.85, 2.3.1.86, 4.2.1.59, 4.2.1.61 | Desde_4070 | -
(3R)-3-Hydroxydodecanoyl-[acyl-carrier-protein]:NADP+ oxidoreductase | H(+) + 3-Oxododecanoyl-[acp] + NADPH <=> (R)-3-Hydroxydodecanoyl-[acp] + NADP(+) | intracellular | 1.1.1.100, 2.3.1.85, 2.3.1.86 | Desde_0527 or Desde_2787 or Desde_3278 | -
(3R)-3-Hydroxybutanoyl-[acyl-carrier-protein] hydro-lyase | H2O + trans-Dodec-2-enoyl-[acp] <=> (R)-3-Hydroxydodecanoyl-[acp] | intracellular | 2.3.1.85, 2.3.1.86, 4.2.1.58, 4.2.1.59, 4.2.1.60, 4.2.1.61 | Desde_4070 | -
(3R)-3-Hydroxydecanoyl-[acyl-carrier-protein]:NADP+ oxidoreductase | H(+) + 3-Oxodecanoyl-[acp] + NADPH <=> (3R)-3-Hydroxydecanoyl-[acyl-carrier protein] + NADP(+) | intracellular | 1.1.1.100, 2.3.1.85, 2.3.1.86 | Desde_0527 or Desde_2787 or Desde_3278 | -
(3R)-3-Hydroxybutanoyl-[acyl-carrier-protein] hydro-lyase | H2O + trans-Dec-2-enoyl-[acp] <=> (3R)-3-Hydroxydecanoyl-[acyl-carrier protein] | intracellular | 2.3.1.85, 2.3.1.86, 4.2.1.58, 4.2.1.59, 4.2.1.60, 4.2.1.61 | Desde_4070 | -
(3R)-3-Hydroxyoctanoyl-[acyl-carrier-protein]:NADP+ oxidoreductase | H(+) + 3-Oxooctanoyl-[acp] + NADPH <=> (3R)-3-Hydroxyoctanoyl-[acyl-carrier protein] + NADP(+) | intracellular | 1.1.1.100, 2.3.1.85, 2.3.1.86 | Desde_0527 or Desde_2787 or Desde_3278 | -
(3R)-3-Hydroxybutanoyl-[acyl-carrier-protein] hydro-lyase | H2O + trans-Oct-2-enoyl-[acp] <=> (3R)-3-Hydroxyoctanoyl-[acyl-carrier protein] | intracellular | 2.3.1.85, 2.3.1.86, 4.2.1.58, 4.2.1.59, 4.2.1.61 | Desde_4070 | -
(3R)-3-Hydroxyhexanoyl-[acyl-carrier-protein]:NADP+ oxidoreductase | H(+) + 3-Oxohexanoyl-[acp] + NADPH <=> (R)-3-Hydroxyhexanoyl-[acp] + NADP(+) | intracellular | 1.1.1.100, 2.3.1.85, 2.3.1.86 | Desde_0527 or Desde_2787 or Desde_3278 | -
(3R)-3-Hydroxybutanoyl-[acyl-carrier-protein] hydro-lyase | H2O + trans-Hex-2-enoyl-[acp] <=> (R)-3-Hydroxyhexanoyl-[acp] | intracellular | 2.3.1.85, 2.3.1.86, 4.2.1.58, 4.2.1.59 | Desde_4070 | -
(3R)-3-Hydroxybutanoyl-[acyl-carrier protein]:NADP+ oxidoreductase | H(+) + acetoacetyl-[acyl-carrier protein] + NADPH <=> NADP(+) + (3R)-3-Hydroxybutanoyl-[acyl-carrier protein] | intracellular | 1.1.1.100, 2.3.1.85, 2.3.1.86 | Desde_0527 or Desde_2787 or Desde_3278 | -
(3R)-3-Hydroxybutanoyl-[acyl-carrier-protein] hydro-lyase | H2O + But-2-enoyl-[acyl-carrier protein] <=> (3R)-3-Hydroxybutanoyl-[acyl-carrier protein] | intracellular | 4.2.1.58, 4.2.1.59 | Desde_4070 | -
Tetradecanoyl-[acyl-carrier protein]:malonyl-CoA C-acyltransferase(decarboxylating, oxoacyl- and enoyl-reducing and thioester-hydrolysing) | H(+) + trans-Tetradec-2-enoyl-[acp] + NADPH <=> NADP(+) + myristoyl-[acyl-carrier protein] | intracellular | 1.3.1.10, 2.3.1.85 | Desde_3280 | -
Tetradecanoyl-[acyl-carrier protein]:malonyl-CoA C-acyltransferase(decarboxylating, oxoacyl- and enoyl-reducing) | H(+) + NADH(2-) + trans-Tetradec-2-enoyl-[acp] <=> myristoyl-[acyl-carrier protein] + NAD(+) | intracellular | 1.3.1.9, 2.3.1.86 | Desde_3280 | -
Tetradecanoyl-[acyl-carrier protein]:malonyl-[acyl-carrier-protein] C-acyltransferase (decarboxylating) | CO(2) + 3-oxopalmitoyl-[acyl-carrier protein] + holo-[acyl-carrier protein] <=> carboxyacetyl-[acyl-carrier protein] + myristoyl-[acyl-carrier protein] | intracellular | 2.3.1.179, 2.3.1.180, 2.3.1.41, 2.3.1.85, 2.3.1.86 | Desde_3275 | -
Acyl-[acyl-carrier-protein]:malonyl-[acyl-carrier-protein] C-acyltransferase (decarboxylating) | acetyl-[acyl-carrier protein] + carboxyacetyl-[acyl-carrier protein] <=> acetoacetyl-[acyl-carrier protein] + CO(2) + holo-[acyl-carrier protein] | intracellular | 2.3.1.179, 2.3.1.180, 2.3.1.41, 2.3.1.85, 2.3.1.86 | Desde_3281 or Desde_3275 | -
acetyl-CoA:[acyl-carrier-protein] S-acetyltransferase | CoA + acetyl-[acyl-carrier protein] <=> acetyl-CoA(4-) + holo-[acyl-carrier protein] | intracellular | 2.3.1.179, 2.3.1.180, 2.3.1.38, 2.3.1.41, 2.3.1.85, 2.3.1.86 | Desde_3281 | -
dodecanoyl-[acyl-carrier-protein]:malonyl-[acyl-carrier-protein] C-acyltransferase (decarboxylating) | CO(2) + 3-Oxotetradecanoyl-[acp] + holo-[acyl-carrier protein] <=> carboxyacetyl-[acyl-carrier protein] + a dodecanoyl-[acp] | intracellular | 2.3.1.179, 2.3.1.180, 2.3.1.41, 2.3.1.85, 2.3.1.86 | Desde_3275 | -
Dodecanoyl-[acyl-carrier protein]:malonyl-CoA C-acyltransferase(decarboxylating, oxoacyl- and enoyl-reducing) | H(+) + NADH(2-) + trans-Dodec-2-enoyl-[acp] <=> a dodecanoyl-[acp] + NAD(+) | intracellular | 1.3.1.9, 2.3.1.86 | Desde_3280 | -
Dodecanoyl-[acyl-carrier protein]: malonyl-CoA C-acyltransferase(decarboxylating, oxoacyl- and enoyl-reducing and thioester-hydrolysing) | H(+) + trans-Dodec-2-enoyl-[acp] + NADPH <=> NADP(+) + a dodecanoyl-[acp] | intracellular | 1.3.1.10, 2.3.1.85 | Desde_3280 | -
Decanoyl-[acyl-carrier protein]:malonyl-CoA C-acyltransferase(decarboxylating, oxoacyl- and enoyl-reducing and thioester-hydrolysing) | H(+) + trans-Dec-2-enoyl-[acp] + NADPH <=> decanoyl-[acyl-carrier protein] + NADP(+) | intracellular | 1.3.1.10, 2.3.1.85 | Desde_3280 | -
Decanoyl-[acyl-carrier protein]:malonyl-CoA C-acyltransferase(decarboxylating, oxoacyl- and enoyl-reducing) | H(+) + NADH(2-) + trans-Dec-2-enoyl-[acp] <=> decanoyl-[acyl-carrier protein] + NAD(+) | intracellular | 1.3.1.9, 2.3.1.86 | Desde_3280 | -
Decanoyl-[acyl-carrier protein]:malonyl-[acyl-carrier-protein] C-acyltransferase (decarboxylating) | CO(2) + 3-Oxododecanoyl-[acp] + holo-[acyl-carrier protein] <=> decanoyl-[acyl-carrier protein] + carboxyacetyl-[acyl-carrier protein] | intracellular | 2.3.1.179, 2.3.1.180, 2.3.1.41, 2.3.1.85, 2.3.1.86 | Desde_3275 | -
Octanoyl-[acyl-carrier protein]:malonyl-[acyl-carrier-protein] C-acyltransferase (decarboxylating) | CO(2) + 3-Oxodecanoyl-[acp] + holo-[acyl-carrier protein] <=> carboxyacetyl-[acyl-carrier protein] + octanoyl-[acyl-carrier protein] | intracellular | 2.3.1.179, 2.3.1.180, 2.3.1.41, 2.3.1.85, 2.3.1.86 | Desde_3275 | -
hexanoyl-[acyl-carrier protein]:malonyl-[acyl-carrier-protein] C-acyltransferase (decarboxylating) | CO(2) + 3-Oxooctanoyl-[acp] + holo-[acyl-carrier protein] <=> carboxyacetyl-[acyl-carrier protein] + Hexanoyl-[acp] | intracellular | 2.3.1.179, 2.3.1.180, 2.3.1.41, 2.3.1.85, 2.3.1.86 | Desde_3275 | -
Hexanoyl-[acyl-carrier protein]:malonyl-CoA C-acyltransferase(decarboxylating, oxoacyl- and enoyl-reducing) | H(+) + NADH(2-) + trans-Hex-2-enoyl-[acp] <=> Hexanoyl-[acp] + NAD(+) | intracellular | 1.3.1.9, 2.3.1.86 | Desde_3280 | -
Hexanoyl-[acyl-carrier protein]:oxoacyl- and enoyl-reducing and thioester-hydrolysing) | H(+) + trans-Hex-2-enoyl-[acp] + NADPH <=> Hexanoyl-[acp] + NADP(+) | intracellular | 1.3.1.10, 2.3.1.85 | Desde_3280 | -
Octanoyl-[acyl-carrier protein]:malonyl-CoA C-acyltransferase(decarboxylating, oxoacyl- and enoyl-reducing and thioester-hydrolysing) | H(+) + trans-Oct-2-enoyl-[acp] + NADPH <=> NADP(+) + octanoyl-[acyl-carrier protein] | intracellular | 1.3.1.10, 2.3.1.85 | Desde_3280 | -
Butyryl-[acyl-carrier protein]:malonyl-CoA C-acyltransferase(decarboxylating, oxoacyl- and enoyl-reducing and thioester-hydrolysing) | H(+) + But-2-enoyl-[acyl-carrier protein] + NADPH <=> Butyryl-[acp] + NADP(+) | intracellular | 1.3.1.10 | Desde_3280 | -
Butyryl-[acyl-carrier protein]:malonyl-CoA C-acyltransferase(decarboxylating, oxoacyl- and enoyl-reducing) | H(+) + NADH(2-) + But-2-enoyl-[acyl-carrier protein] <=> Butyryl-[acp] + NAD(+) | intracellular | 1.3.1.9, 2.3.1.86 | Desde_3280 | -
butyryl-[acyl-carrier protein]:malonyl-[acyl-carrier-protein] C-acyltransferase (decarboxylating) | CO(2) + 3-Oxohexanoyl-[acp] + holo-[acyl-carrier protein] <=> carboxyacetyl-[acyl-carrier protein] + Butyryl-[acp] | intracellular | 2.3.1.179, 2.3.1.180, 2.3.1.41, 2.3.1.85, 2.3.1.86 | Desde_3275 | -
Malonyl-CoA:[acyl-carrier-protein] S-malonyltransferase | CoA + carboxyacetyl-[acyl-carrier protein] <=> malonyl-CoA(5-) + holo-[acyl-carrier protein] | intracellular | 2.3.1.0, 2.3.1.39, 2.3.1.85, 2.3.1.86 | Desde_3279 | -
Acetyl-CoA:carbon-dioxide ligase (ADP-forming) | H(+) + malonyl-CoA(5-) + ADP + phosphate <=> acetyl-CoA(4-) + ATP + bicarbonate | intracellular | 6.4.1.2 | Desde_1928 or Desde_1929 or Desde_2945 | -
Octanoyl-[acyl-carrier protein]:malonyl-CoA C-acyltransferase(decarboxylating, oxoacyl- and enoyl-reducing) | H(+) + NADH(2-) + trans-Oct-2-enoyl-[acp] <=> NAD(+) + octanoyl-[acyl-carrier protein] | intracellular | 1.3.1.9, 2.3.1.86 | Desde_3280 | -
R07765 | H(+) + NADH(2-) + (2E)-Octadecenoyl-[acp] <=> Octadecanoyl-[acyl-carrier protein] + NAD(+) | intracellular | 1.3.1.93 | Desde_3280 | -
Palmitate:CoA ligase (AMP-forming) | diphosphate(3-) + AMP + palmitoyl-CoA <=> palmitate + CoA + ATP | intracellular | 6.2.1.12, 6.2.1.3 | Desde_1771 or Desde_2891 or Desde_3053 | -

Subsystem: Fatty acid biosynthesis